Path2Models BMID000000141010: Glycerolipid metabolism
Organism: Chlamydophila pneumoniae J138
2 reactions and 5 genes.
The model assigns no subsystems; reactions are grouped by the KEGG pathway of their KEGG reaction, so a group may be only a fragment of its pathway. Arrows are two-way because the pipeline did not curate directions.

1. acyl-CoA:1-acyl-sn-glycerol-3-phosphate 2-O-acyltransferase, EC 2.3.1.51
   a 1,2-diacylglycerol-3-phosphate + CoA <-> 1-acyl-sn-glycerol 3-phosphate + acyl-CoA  (intracellular)
   Genes: CPj0569 or CPj0921

2. acyl-CoA:sn-glycerol-3-phosphate 1-O-acyltransferase, EC 2.3.1.15
   CoA + 1-acyl-sn-glycerol 3-phosphate <-> acyl-CoA + sn-glycerol 3-phosphate(2-)  (intracellular)
   Genes: CPj0958 or CPj0962 or MetaCyc_GH8N_996_MONOMER

Genes: CPj0569, CPj0921, CPj0958, CPj0962, MetaCyc_GH8N_996_MONOMER